EMBL GEMs Pseudomonas massiliensis CB1: Valine, leucine, and isoleucine metabolism
Organism: Pseudomonas massiliensis CB1
21 reactions and 18 genes.
The model file names no subsystems; reactions are grouped by the subsystem or pathway that their identifiers have in BiGG, VMH, KEGG or MetaCyc, so a group may be only a fragment of its pathway.

1. 3-hydroxyisobutyryl-CoA hydrolase, EC 3.1.2.4
   H2O + (S)-3-Hydroxyisobutyryl-CoA → CoA + H+ + 3-Hydroxy-2-methylpropanoate  (cytosol)

2. 3-hydroxyisobutyrate dehydrogenase, EC 1.1.1.35
   NAD+ + 3-Hydroxy-2-methylpropanoate → H+ + NADH + (S)-Methylmalonate semialdehyde  (cytosol)
   Genes: WP_040259288.1

3. Acetolactate synthase, EC 2.2.1.6
   H+ + 2 Pyruvate → (S)-2-Acetolactate + CO2  (cytosol)
   Genes: WP_040259387.1 and WP_040259416.1

4. Ketol-acid reductoisomerase (2,3-dihydroxy-3-methylbutanoate), EC 1.1.1.86
   (R)-2,3-Dihydroxy-3-methylbutanoate + NADP+ ⇌ (S)-2-Acetolactate + H+ + NADPH  (cytosol)
   Genes: WP_040259389.1

5. Acyl CoA dehydrogenase  isobutyryl CoA, EC 1.3.99.2
   O2 + 2 Isobutyryl-CoA → 2 H2O + 2 2-Methylprop-2-enoyl-CoA  (cytosol)

6. Dihydroxy-acid dehydratase (2,3-dihydroxy-3-methylbutanoate), EC 4.2.1.9
   (R)-2,3-Dihydroxy-3-methylbutanoate → 3-Methyl-2-oxobutanoate + H2O  (cytosol)
   Genes: WP_040259519.1 or WP_040260633.1 or WP_040262558.1

7. 2-isopropylmalate synthase, EC 2.3.3.13
   3-Methyl-2-oxobutanoate + Acetyl-CoA + H2O → 3-Carboxy-3-hydroxy-4-methylpentanoate + CoA + H+  (cytosol)
   Genes: WP_040261942.1

8. 2-isopropylmalate hydratase, EC 4.2.1.33
   2-Isopropylmaleate + H2O ⇌ 3-Carboxy-3-hydroxy-4-methylpentanoate  (cytosol)
   Genes: WP_040262213.1 and WP_040262214.1

9. Valine dehydrogenase, EC 1.4.1.23, 1.4.1.9
   H2O + NAD+ + L-Valine ⇌ 3-Methyl-2-oxobutanoate + H+ + NADH + Ammonium  (cytosol)
   Genes: WP_040261282.1

10. Valine transaminase, EC 2.6.1.6
   2-Oxoglutarate + L-Valine ⇌ 3-Methyl-2-oxobutanoate + L-Glutamate  (cytosol)
   Genes: WP_040261694.1

11. Isoleucine transaminase, EC 2.6.1.42
   2-Oxoglutarate + L-Isoleucine ⇌ (S)-3-Methyl-2-oxopentanoate + L-Glutamate  (cytosol)
   Genes: WP_040261694.1

12. Leucine transaminase, EC 2.6.1.67
   2-Oxoglutarate + L-Leucine ⇌ 4-Methyl-2-oxopentanoate + L-Glutamate  (cytosol)
   Genes: WP_040261694.1

13. Leucine transaminase (irreversible), EC 2.6.1.67
   4-Methyl-2-oxopentanoate + L-Glutamate → 2-Oxoglutarate + L-Leucine  (cytosol)
   Genes: WP_040261693.1

14. L leucine dehydrogenase, EC 1.4.1.9
   H2O + L-Leucine + NAD+ ⇌ 4-Methyl-2-oxopentanoate + H+ + NADH + Ammonium  (cytosol)
   Genes: WP_040261282.1

15. 3-isopropylmalate dehydrogenase, EC 1.1.1.85
   3-Carboxy-2-hydroxy-4-methylpentanoate + NAD+ → 3-Carboxy-4-methyl-2-oxopentanoate + H+ + NADH  (cytosol)
   Genes: WP_040262215.1 or WP_040263529.1

16. 2-Oxo-4-methyl-3-carboxypentanoate decarboxylation, EC 1.1.1.85
   3-Carboxy-4-methyl-2-oxopentanoate + H+ → 4-Methyl-2-oxopentanoate + CO2  (cytosol)
   Genes: WP_040263529.1 (can also be spontaneous)

17. 3-isopropylmalate dehydratase, EC 4.2.1.33
   3-Carboxy-2-hydroxy-4-methylpentanoate ⇌ 2-Isopropylmaleate + H2O  (cytosol)
   Genes: WP_040262213.1 and WP_040262214.1

18. L-threonine deaminase, EC 4.3.1.19
   L-Threonine → 2-Oxobutanoate + Ammonium  (cytosol)
   Genes: WP_040259507.1 or WP_040263032.1 or WP_084596217.1

19. 2-aceto-2-hydroxybutanoate synthase, EC 2.2.1.6
   2-Oxobutanoate + H+ + Pyruvate → (S)-2-Aceto-2-hydroxybutanoate + CO2  (cytosol)
   Genes: WP_040259387.1 and WP_040259416.1

20. Ketol-acid reductoisomerase (2-Acetolactate), EC 1.1.1.86
   (S)-2-Aceto-2-hydroxybutanoate + H+ + NADPH ⇌ (R)-2,3-Dihydroxy-3-methylpentanoate + NADP+  (cytosol)
   Genes: WP_040259389.1

21. Dihydroxy-acid dehydratase (2,3-dihydroxy-3-methylpentanoate), EC 4.2.1.9
   (R)-2,3-Dihydroxy-3-methylpentanoate → (S)-3-Methyl-2-oxopentanoate + H2O  (cytosol)
   Genes: WP_040259519.1 or WP_040260633.1 or WP_040262558.1